Cardiolipin Biosynthesis CL(10:0/10:0/15:0/i-24:0) (SMP0596956)

Organism: Rattus norvegicus
Category: Metabolite Pathway / Metabolic
Propagated by homology from SMP0175455

Summary
Cardiolipin (CL) is an important component of the inner mitochondrial membrane where it constitutes about 20% of the total lipid composition. It is essential for the optimal function of numerous enzymes that are involved in mitochondrial energy metabolism (Wikipedia). Cardiolipin biosynthesis occurs mainly in the mitochondria, but there also exists an alternative synthesis route for CDP-diacylglycerol that takes place in the endoplasmic reticulum. This second route may supplement this pathway. All membrane-localized enzymes are coloured dark green in the image. First, dihydroxyacetone phosphate (or glycerone phosphate) from glycolysis is used by the cytosolic enzyme glycerol-3-phosphate dehydrogenase [NAD(+)] to synthesize sn-glycerol 3-phosphate. Second, the mitochondrial outer membrane enzyme glycerol-3-phosphate acyltransferase esterifies an acyl-group to the sn-1 position of sn-glycerol 3-phosphate to form 1-acyl-sn-glycerol 3-phosphate (lysophosphatidic acid or LPA). Third, the enzyme 1-acyl-sn-glycerol-3-phosphate acyltransferase converts LPA into phosphatidic acid (PA or 1,2-diacyl-sn-glycerol 3-phosphate) by esterifying an acyl-group to the sn-2 position of the glycerol backbone. PA is then transferred to the inner mitochondrial membrane to continue cardiolipin synthesis. Fourth, magnesium-dependent phosphatidate cytidylyltransferase catalyzes the conversion of PA into CDP-diacylglycerol. Fifth, CDP-diacylglycerol--glycerol-3-phosphate 3-phosphatidyltransferase synthesizes phosphatidylglycerophosphate (PGP). Sixth, phosphatidylglycerophosphatase and protein-tyrosine phosphatase dephosphorylates PGP to form phosphatidylglycerol (PG). Last, cardiolipin synthase catalyzes the synthesis of cardiolipin by transferring a phosphatidyl group from a second CDP-diacylglycerol to PG. It requires a divalent metal cation cofactor.

References
PMID 15057822, PMID 22673903, PMID 15489334, PMID 15632090